EXTRACELLULAR EXCHANGE in an organism or community that the file does not name
Subsystem of R_reduced_model_CF_WT_P4_Bio143 (LewisLabUCSD/iCHO3K), a genome-scale metabolic model of an organism or community that the file does not name. It holds 704 reactions.

Boundary reactions, extracellular space, leaves the system: cholesteryl docosahexanoate, cholesterol-ester (22:6, delta 4,7,10,13,16,19); 11-deoxycortisol; 11-deoxycorticosterone; 1 3 diaminopropane c3h12n2; 17alpha-hydroxypregnenolone; 1-alpha,25-dihydroxyvitamin d3; 2-oxobutanoate; 3,4-dihydroxyphenylethanol; 3-Hydroxydecanedioic acid; 5-hydroxyindoleacetate; 5,8,11,14,17-eicosapentenoic acid; 2-hydroxy-glutarate; 7-ketolithocholate; o-acetylcarnitine; 5alpha-pregnane-3,20-dione; 2-methoxyestrone; 2-methoxyestradiol-17beta; (-)-salsolinol; chenodeoxycholic acid-3glucuronide, cdca-3g; 17alpha-hydroxypregnenolone sulfate; 11-Dehydro-thromboxane B2; 5alpha-androstane-3alpha,17beta-diol; allopregnanolone; 7,8-dihydrobiopterin; 5-methoxytryptophol; 5,15-dihete; deoxycholic acid-24glucuronide, cda-24g; dopamine-3-o-glucuronide; dopamine-4-o-glucuronide; 16alpha-hydroxydehydroepiandrosterone; 5-s-cysteinylglycine dopa; glutarate; ldl (low-density lipoprotein); ldl-remnant (low-density lipoprotein); sphingosine; 5-l-gamma-glutamyl amino acid; retinyl palmitate; homovanillate; lithocholic acid-24glucuronide, cdca-24g; lithocholic acid-3glucuronide, cdca-3g; n,n-diethylglycine; 6z,9z-octadecadienoylcarnitine; n-acetylneuraminate; n-acetylneuraminosyl-d-galactosyl-n-acetyl-d-galactosaminyl-(n-acetylneuraminosyl)-d-galactosyl-d-glucosylceramide dianion; ganglioside gm1; gd2; gm1b; gibberellin a1(1-); o-propanoylcarnitine; phenylalanyl-leucine; keto-phenylpyruvate; pregnenolone; quinolinic acid; cyanosulfurous acid anion; cyanate; sulfite; cytidine-5'-monophosphate-n-acetyl-beta-neuraminate; 4-Coumarate; valyl-arginyl-glycine; valyl-lysyl-tyrosine; valyl-tryptophanyl-valine; valyl-valine; 5beta-cholestane-3alpha,7alpha,26-triol; lidocaine; 2,6-dimethylaniline; choline phosphate c5h13no4p; 10-formyltetrahydrofolate; 10-formyltetrahydrofolate-[glu](5); 10-formyltetrahydrofolate-[glu](6); 10-formyltetrahydrofolate-[glu](7); fatty acid 11-cis-retinol; 12(S)-HPETE; 13-cis-Retinoyl-beta-glucuronide; 15-hydroperoxyeicosatetraenoic acid; 15-keto-prostaglandin f2a; 1-alpha,24r,25-trihydroxyvitamin d2; 1 acyl phosphoglycerol; 1 methylnicotinamide c7h9n2o; 2',3'-cyclic ump; 24r,25-dihyoxyvitamin d2; 24r,25-dihydroxyvitamin d3; 2,4 dihydroxy nitrophenol; 25-hydroxyvitamin d2; 25-hydroxyvitamin d3; 2 hydroxybutyrate c4h7o3; 2-hydroxyphenylacetate; 2-methylcitrate; 3,4-dihydroxymandelate; 3,4-dihydroxyphenylethyleneglycol; 3,4-dihydroxy-l-phenylalanine; L-Dopa; 3-(4-hydroxyphenyl)pyruvate; 3',5'-cyclic gmp; d-3-amino-isobutanoate; l-3-amino-isobutanoate; 3-methylimidazoleacetic acid; 3-methyl-2-oxobutanoate; (s)-3-methyl-2-oxopentanoate; 3-methoxy-4-hydroxymandelate; 3 ump c9h11n2o9p; 4-aminobutanoate; 4-aminobutanal; 4hdebrisoquine c; 4-hydroxyphenylacetate; 4-methyl-2-oxopentanoate; 4-methylpentanal; 4mtolbutamide c; 4-nitrophenol; 4-nitrophenyl sulfate; 4-pyridoxate; 17beta-hydroxy-5alpha-androstan-3-one; 5alpha-dihydrotestosterone glucuronide; 5alpha-dihydrotestosterone sulfate; pentaglutamyl folate (dhf); 5-formyltetrahydrofolate; 5-hydroxy-l-tryptophan; 5-methylthioadenosine; 5-methyltetrahydrofolate; 5-oxoproline; pentaglutamyl folate (thf); haxglutamyl folate (dhf); 6 beta hydroxy testosterone; hexaglutamyl folate (thf); heptaglutamyl folate (dhf); heptaglutamyl folate (thf); fatty acid 9-cis-retinol; l arabinitol c5h12o5; acetate; acetoacetate; acetaldehyde; Acetone; type iiia glycolipid; type iiiab; n-acetyl-d-glucosamine; n-acetyl-l-glutamate; acetylcholine; n-acetyl-d-mannosamine; sialyl (1,3) sialyl (2,6) galactosylgloboside; sialyl (2,3) sialyl (2,6) galactosylgloboside; 3',8'-ld1; disialyl galactosylgloboside; vi3neuac-nlc6cer; n2-acetyl-l-ornithine; adenine; adenosine; adp c10h12n5o10p2; adpribose 2'-phosphate; adpribose c15h21n5o14p2; adrenic acid; adrenaline; aflatoxin c.

Boundary reactions, extracellular space, leaves the system: s-adenosyl-l-homocysteine; 2-amino-4-hydroxy-6-(erythro-1,2,3-trihydroxypropyl)dihydropteridine triphosphate; 5-amino-1-(5-phospho-d-ribosyl)imidazole-4-carboxamide; 1-alkyl 2-lysoglycerol 3-phosphocholine; 2-oxoglutarate; beta-alanine; d-alanine; l-alanine; d-alanyl-d-alanine; aldstrn c; amp c10h12n5o7p; androsterone; androsterone glucuronide; anthranilate; antipyrene c; alpha-pinene-oxide; (+)-alpha-pinene; 20alpha-hydroxyprogesterone; aquacob(iii)alamin; l-arabinose; arachidic acid; arachidyl coenzyme a; arachidonic acid; l-ascorbate; d-aspartate(1-); l-aspartate(1-); atp c10h12n5o13p3; beta-glucans; (r)-3-hydroxybutanoate; bilirubin beta-diglucuronide; bilirubin monoglucuronide; bilirubin cytosol; biocyt c; biotin; butyrate (n-c4:0); beta-tocopherol; xanthurenic acid; chenodeoxycholate; (5z,9e,14z)-(8xi,11r,12s)-11,12-epoxy-8-hydroxyicosa-5,9,14-trienoate; camp c10h11n5o6p; l-carnosine; beta-carotene; (-)-trans-carveol; n-carbamoyl-l-aspartate; cdp c9h12n3o11p2; alloxan; alpha-Cehc; gama-carboxyethyl-hydroxychroman; spermine monoaldehyde; spermine dialdehyde; spermidine monoaldehyde 1; spermidine monoaldehyde 2; spermidine dialdehyde; hypothiocyanite; 3-oxodocosanoyl-coa(4-); maltononaose; maltodecaose; beta-casomorphin; neocasomorphin; apelin-13; hypochlorous acid; beta-casomorphin (1-6); neocasomorphin (1-5); apelin (1-12); nitryl chloride; kinetensin; ile-ala-arg-arg-his-pro-tyr-phe-leu; kinetensin 1-7; kinetensin 1-8; neuromedin n; neuromedin n (1-4); alpha-cehc-glucuronide; gama-cehc-glucuronide; n-acetyl-seryl-aspartyl-lysyl-proline; n-acetyl-seryl-aspartate; lysyl-proline; cys gly c5h10n2o3s; chsterol c; chtn c; citrate; l-citrulline; chloride; clupanodonic acid; cmp c9h12n3o8p; carbon monoxide; co2; coenzyme a; coumarin; 2h-1-benzopyran-2-one; coproporphyrinogen i; creatine cytosol; n-acylsphingosine; ceramide 1-phosphate(2-); l-carnitine; creatinine; crtsl c; corticosterone; cervonic acid, c22:6 n-3; cytosine; chondroitin sulfate a (galnac4s-glca) proteoglycan; chondroitin sulfate b / dermatan sulfate (idoa2s-galnac4s) proteoglycan; chondroitin sulfate c (galnac6s-glca) proteoglycan; chondroitin sulfate d (glcnac6s-glca2s) proteoglycan; chondroitin sulfate e (galnac4,6dis-glca) proteoglycan; ctp c9h12n3o14p3; 3-Cyano-L-alanine; hydrogen cyanide; cysteamine; cytidine; deoxyadenosine; Diacylglycerol; decanoate (n-c10:0); deoxycholate; docosa-4,7,10,13,16-pentaenoic acid (n-6); deoxycytidine; dodecanoate (n-c12:0); debrisoquine c; chenodeoxyglycocholate; dgmp c10h12n5o7p; deoxyguanosine; dgtp c10h12n5o13p3; dihydroxyacetone; dihydroxyacetone phosphate; 3alpha,7alpha-dihydroxy-5beta-cholestanate; dehydroascorbate; dehydroepiandrosterone sulfate; 7,8-dihydrofolate; digalactosylceramidesulfate; deoxyinosine; dihomo-gamma-linolenic acid (n-6); dmantipyrine c; 2,6 dimethylheptanoyl carnitine; 13z)-13-docosenoic acid; dopaminium(1+); dopamine 3-o-sulfate; dephospho-coa; deoxyribose c5h10o4; dtdp c10h13n2o11p2; dtmp c10h13n2o8p; dttp c10h13n2o14p3; deoxyuridine; 8,9 epxoy aflatoxin b1; ebastine c; hydroxylated ebastine; eicosatetranoic acid; elaidic acid; estradiol c; 17beta-estradiol 3-glucosiduronic acid; 16-glucuronide-estriol; estrone 3-glucosiduronic acid; estrone 3-sulfate; flavin adenine dinucleotide oxidized.

Boundary reactions, extracellular space, leaves the system: formaldehyde; iron (fe2+); iron (fe3+); fmn c17h19n4o9p; folate; formate; d-fructose; l-fucose; iii3fuc-nlc6cer; lea glycolipid; (gal)2 (galnac)1 (glc)1 (glcnac)1 (lfuc)2 (cer)1; iv3-a-neuac,iii3-a-fuc-nlc4cer; iv3-a-neu5ac,iii4-a-fuc-lc4cer; ley glycolipid; v3fuc,iii3fuc-nlc6cer; (gal)4 (glc)1 (glcnac)3 (lfuc)3 (cer)1 (13 - 14); (gal)3 (glc)1 (glcnac)2 (lfuc)3 (cer)1 (14); leb glycolipid; lacto-n-fucopentaosyl iii ceramide; (gal)3 (glc)1 (glcnac)1 (lfuc)2 (cer)1; fucosyl galactosylgloboside; d-glucose 1-phosphate; d-galactose; gal-glcnac-gal globoside; (gal)3 (glc)1 (glcnac)1 (lfuc)1 (cer)1 (12-14); (gal)4 (glc)1 (glcnac)2 (lfuc)1 (cer)1 (14); (gal)6 (glc)1 (glcnac)3 (lfuc)2 (cer)1; gal-gal-gal-gal-gal-glc-cer; d-galactosyl-n-acylsphingosine; galactitol; d-glucosamine; globoside; glycocholate; gd1beta; gd1c; gdp c10h12n5o11p2; d-gluconate; d-glucuronate; beta glucan-glycocholate complex; beta glucan-taurocholic acid complex; beta glucan-taurodeoxycholic acid complex; l-glutamate(1-); 5 l glutamyl l alanine c8h13n2o5; gamma-glutamyl-beta-cyanoalanine; glycine; glycine betaine; glycerol; (s)-glycerate; glycylglycine c4h8n2o3; glycogen, structure 2 (glycogenin-1,6-{7[1,4-glc], 4[1,4-glc]}); glycogen, structure 4 (glycogenin-1,6-{2[1,4-glc], [1,4-glc]}); glycogen, structure 5 (glycogenin-2[1,4-glc]); glycylleucine; glycylphenylalanine; glycylproline; glycylsarcosine; gmp c10h12n5o8p; glcnac-alpha-1,4-core 1; gp1c; gp1c alpha; gq1b; gq1balpha; guanosine; gt1a; oxidized glutathione; reduced glutathione; gtp c10h12n5o14p3; guanine; gums; guar gum-deoxyxholic acid complex; guar gum-glycocholate complex; guar gum-taurocholic acid complex; hydrogen peroxide; hyaluronan; hyaluronan biosynthesis, precursor 1; apoa1; hydrosulfide; chitobiose; 4-nitrophenyl phosphate(2-); dihydroneopterin; 3-keto-beta-d-galactose; lactose-6p; galactosylglycerol; 3-ketolactose; uroporphyrinogen i(8-); gamma-glutamyl-3-aminopropiononitrile; gm4-pool; gm2-pool; gm1-pool; thromboxane-b2; reverse-triiodthyronine; lithocholate; taurolithocholate; glycolithocholate; ursodeoxycholate; tauroursodeoxycholate; glycoursodeoxycholate; sulfoglycolithocholate(2-); Taurolithocholic acid 3-sulfate; prostaglandin a1(1-); prostaglandin a2; prostaglandin c1(1-); prostaglandin e3; sulfochenodeoxycholate; umbelliferone; 7-hydroxy-2h-1-benzopyran-2-one; hexadecanoate (n-c16:0); hexadecenoate (n-c16:1); 4,17 dihydroxy estradiol; Hexacosanoic acid; histamine extracellular; 3 hydroxy l kynurenine c10h12n2o4; l-homoserine; heptadecanoate c170 c17h33o2; hydroxylated taxol; hypoxanthine; hypotaurine; 2-aminoethanesulfinic acid; iodide; l-iduronate; idp c10h11n4o11p2; imp c10h11n4o8p; indole 3 acetate c10h8no2; myo-inositol; inosine; isomaltose c12h22o11; keratan sulfate i, degradation product 1; keratan sulfate i; keratan sulfate ii (core 2-linked); keratan sulfate ii (core 4-linked); 4-hydroxy-2-quinolinecarboxylic acid; (r)-lactate; (s)-lactate; lactose c12h22o11; l-cystine; leucylglycine; leukotriene a4 cytosol; leukotriene b4(1-); leukotriene c4 er; leukotriene d4 er; leukotriene e4 cytosol; leukotriene f4 cytosol; leucylleucine; lignoceric acid; limnen c; l-kynurenine; linoelaidic acid (all trans c18:2); Linoleic Acid; alpha-linolenic acid, c18:3, n-3; gamma-linolenic acid; lysophosphatidylcholine; maltoheptaose.

Boundary reactions, extracellular space, leaves the system: maltohexaose; maltopentaose; maltotetraose; monoacylglycerol 2; malonyl coa c24h33n7o19p3s; maltose c12h22o11; maltotriose c18h32o16; d-mannose; methanol; metanephrine; 3-mercaptolactate-cysteine disulfide; methylglyoxal; n-acetyl-beta-d-glucosaminyl-1,2-alpha-d-mannosyl-1,3-(n-acetyl-beta-d-glucosaminyl-1,2-alpha-d-mannosyl-1,6)-(n-acetyl-beta-d-glucosaminyl-1,4)-beta-d-mannosyl-1,4-n-acetyl-beta-d-glucosaminyl-r; nicotinate; nicotinamide adenine dinucleotide; nicotinamide adenine dinucleotide phosphate; nicotinamide; ammonium; nitric oxide; nitrite; naphthalene; norepinephrine; sulfate derivative of norepinephrine; nervonic acid; superoxide anion; 9-o-acetylated gd3; 9-o-acetylated gt3; octadecanoate (n-c18:0); octadecenoate (n-c18:1); octanoate (n-c8:0); hydroxide ion ho; naphthalene epoxide; ornithine; orotate c5h3n2o4; oxalate; 1-alkyl 2-acteylglycerol 3-phosphocholine; pantetheine 4'-phosphate; phosphatidylcholine; phosphatidylethanolamine; pectins; pectin-deoxycholic acid complex; pectin-glycocholate complex; pectin-taurocholic acid complex; peptidyl-l-lysine; perillyl alcohol; phosphatidylglycerol(1-); alpha-n-phenylacetyl-l-glutamine; phenylacetylglycine; protoheme c34h30fen4o4; phytanic acid; (r)-pantothenate; propionate (n-c3:0); diphosphate; prgstrn c; l-prolinylglycine; prostaglandin a1; prostaglandin-b1; prostaglandin-b2; prostaglandin c1; prostaglandin c2; prostaglandin d2; prostaglandin e1; prostaglandin e2; prostaglandin f2alpha; prostaglandin h2; prostaglandin i2; 5-phospho-alpha-d-ribose 1-diphosphate; phosphatidylserine; psyllium; psillium-glycocholic acid complex; psyllium-taurocholic acid complex; psyllium-taurodeoxycholic acid complex; pentadecanoate c150 c15h29o2; putrescine; pantetheine; pyridoxamine; pyridoxal; pyridoxal 5'-phosphate; pyridoxine; pyruvate; ubiquinone-10; ubiquinol-10; ribitol; fatty acid retinol; all-trans-retinal; 9-cis-retinol; 11-cis-retinol; all-trans-retinol; retinoate; Retinoyl beta-glucuronide; d-ribose; riboflavin c17h20n4o6; rtotal c; r total 2 position; r total 3 position; pa6; de-fuc form of pa6; sarcosine c3h7no2; Sorbitol; d-serine; s-sulfo-l-cysteine; (s)-3-sulfonatolactate(2-); sphingosylphosphorylcholine; sphinganine 1 phosphate c18h39no5p; sphingosine 1-phosphate; spermidine; spermine c10h30n4; serotonin; starch, structure 1 (1,6-{7[1,4-glc], 4[1,4-glc]}); starch, structure 2 (1,6-{2[1,4-glc], [1,4-glc]}); stearidonic acid c18:4, n-3; succinate; sucrose c12h22o11; triglyceride; d-tagatose; taurine c2h7no3s; paclitaxel; taurocholic acid c26h45no7s; thiocyanate; taurochenodeoxycholate; taurodeoxycholate; tetracosahexaenoic acid, n-3; tetracosapentaenoic acid, n-3; tetracosapentaenoic acid, n-6; tetracosatetraenoic acid n-6; 3alpha,7alpha,12alpha-trihydroxy-5beta-cholestanoate; 5,6,7,8-tetrahydrofolate; thiamin; thiamin monophosphate; thiamin triphosphate c12h16n4o10p3s; thymine c5h6n2o2; thymidine c10h14n2o5; l-thyroxine; tolbutamide c; trehalose; triiodothyronine; triiodothyronine sulfate; tryptamine cytosol; tststerone c; testosterone 3-glucosiduronic acid; tststerones c; thiosulfate; tetradecanoate (n-c14:0); thromboxane a2; tyramine; tyramine o-sulfate; tyr-194 of apo-glycogenin protein (primer for glycogen synthesis); udp c9h11n2o12p2; udpglucose; udpgalactose.

Boundary reactions, extracellular space, leaves the system: ump c9h11n2o9p; uracil; urate c5h4n4o3; urea ch4n2o; uridine; Uridine 5'-triphosphate; vaccenic acid; calciol; (+)-vitamin d3; w-hydroxyl arachidonic acid; omega hydroxy dodecanoate (n-c12:0); omega hydroxy hexadecanoate (n-c16:0); w hydroxy testosterone; 19-hydroxytestosterone; omega hydroxy tetradecanoate (n-c14:0); cholesterol ester; 7-alpha,24(s)-dihydroxycholesterol; 7-alpha,25-dihydroxycholesterol; 7-alpha,27-dihydroxycholesterol; aldehydo-d-xylose; xylitol c5h12o5; choline c5h14no; cholate c; heparan sulfate proteoglycan; 1-timnodnoyl-cholesterol, cholesterol-ester (20:5, delta 5,8,11,14,17); 5,12,20-trihete; 1-gamma-linolenoyl-cholesterol, cholesterol-ester (18:3, delta 6, 9, 12); 7alpha,12alpha-dihydroxycholest-4-en-3-one; 17alpha-hydroxyprogesterone; 5alpha-androstane-3,17-dione; androst-4-ene-3,17-dione; n(1)-acetylspermidine; 2-hydroxyestradiol-17beta; cholic acid-24glucuronide, ca-24g; chenodeoxycholic acid-24glucuronide, cdca-24g; 11-cis-eicosenoate; 5-s-glutathionyl-dopamine; 21-hydroxyallopregnanolone; (+-)-5-hydroxy-6e,8z,11z,14z,17z-eicosapentaenoic acid; 18r-hydroxy-5z,8z,11z,14z,16e-eicosapentaenoic acid; deoxycholic acid-3glucuronide, cda-3g; hyocholic acid-24glucuronide, hca-24g; hyocholic acid-6glucuronide, hca-6g; hyodeoxycholic acid-24glucuronide, hdca-24g; hyodeoxycholic acid-6glucuronide, hdca-6g; L-Palmitoylcarnitine; trans-hexadec-2-enoyl carnitine; n-acetyl-d-galactosamine; hdl (high-density lipoprotein); hdl-remnant (high-density lipoprotein); l-oleoylcarnitine; protoporphyrin; pregnenolone sulfate; s-adenosyl-l-methionine; o-octadecanoyl-r-carnitine; 3-Hydroxy-Adipate; thyroxine sulfate; 7z,10z-hexadecadienoic acid; suberyl-glycine; 3-hydroxy butyryl carnitine; 3-hydroxydodecanoylcarnitine; 3-hydroxydecanoylcarnitine; 3-hydroxyhexadecanoylcarnitine; 3-hydroxy-tetradecanoyl carnitine; sebacoyl carnitine; decanedioyl carnitin; butyryl carnitine; succinyl carnitine; tiglyl carnitine; (e)-2-methylbut-2-enoyl carnitin; adipoyl carnitine; 5-carboxypentanoyl carnitine; octanoyl carnitine; suberyl carnitine; octanedioyl carnitine; behenate, docosanoate; isovaleryl carnitine; tetradecanoylcarnitine; Hexadecenoyl carnitine; hexanoyl-glycine; (z,z,z)-7,10,13-hexadecatrienoic acid; trans-delta-2-heptadecanoic acid; trans,cis,cis-2,11,14-eicosatrienoic acid; dopamine 4-o-sulphate.

Boundary reactions, extracellular space, enters the system: trans 4 hydroxy l proline c5h9no3; l-argininium(1+); l-asparagine; l-cysteine; d-glucose; l-glutamine; l-histidine; l-isoleucine; l-leucine; l-lysinium(1+); l-methionine; l-phenylalanine; l-proline; l-serine; l-threonine; l-tryptophan; l-tyrosine; l-valine.

Boundary reactions, extracellular space, both ways: ethanol; proton; h2o; bicarbonate; o2; phosphate; sulfate.

Boundary reactions, extracellular space, closed by default: (s)-malate(2-).